Fatty Acid Degradation in an organism or community that the file does not name
Subsystem of GCF_009876425.1 (pascalaldo/bigg_models_data), a genome-scale metabolic model of an organism or community that the file does not name. It holds 4 reactions and 1 gene.
The model file names no subsystems; reactions are grouped by the subsystem or pathway that their identifiers have in BiGG, VMH, KEGG or MetaCyc, so a group may be only a fragment of its pathway.

1. Acyl-CoA dehydrogenase (butanoyl-CoA) (ACOAD1), EC 1.3.1.44, 1.3.1.9, 1.3.99.2
   Crotonoyl-CoA + H+ + NADH => Butanoyl-CoA + NAD+  (cytosol)
   Genes: CLOINNGCF_009876425_03045

2. Acyl-CoA dehydrogenase (hexanoyl-CoA) (ACOAD2), EC 1.3.1.44
   H+ + Trans-Hex-2-enoyl-CoA + NADH <=> Hexanoyl-CoA (n-C6:0CoA) + NAD+  (cytosol)
   Genes: CLOINNGCF_009876425_03045

3. Acyl-CoA dehydrogenase (octanoyl-CoA) (ACOAD3), EC 1.3.99.3
   NAD+ + Octanoyl-CoA (n-C8:0CoA) <=> H+ + NADH + Trans-Oct-2-enoyl-CoA  (cytosol)
   Genes: CLOINNGCF_009876425_03045

4. Acyl-CoA dehydrogenase (tetradecanoyl-CoA) (ACOAD6), EC 1.3.99.3
   NAD+ + Tetradecanoyl-CoA (n-C14:0CoA) <=> H+ + NADH + Trans-Tetradec-2-enoyl-CoA  (cytosol)
   Genes: CLOINNGCF_009876425_03045